A KEGG organism pathway
Organism: Bifidobacterium longum subsp. infantis ATCC 15697 (JGI) (Prokaryotes > Bacteria > Actinomycetota > Bifidobacterium)
Projected from a reference pathway through KEGG orthologs, so not all of it need apply to this organism.

Reaction sequence 1
1) L-Aspartate => Iminoaspartate. L-Aspartate + Oxygen <=> Iminoaspartate + Hydrogen peroxide (R00481, EC 1.4.3.16). Catalysed by L-aspartate oxidase: Blon_0911.
2) Iminoaspartate => Quinolinate. Quinolinate + 2 H2O + Orthophosphate <=> Iminoaspartate + Glycerone phosphate (R04292, EC 2.5.1.72). Catalysed by quinolinate synthase: Blon_0910.
3) Quinolinate => Nicotinate D-ribonucleotide. Nicotinate D-ribonucleotide + Diphosphate + CO2 <=> Quinolinate + 5-Phospho-alpha-D-ribose 1-diphosphate (R03348, EC 2.4.2.19). Catalysed by nicotinate-nucleotide pyrophosphorylase (carboxylating): Blon_0912.
4) Nicotinate D-ribonucleotide <=> Deamino-NAD+. ATP + Nicotinate D-ribonucleotide <=> Diphosphate + Deamino-NAD+ (R03005, EC 2.7.7.18). Catalysed by nicotinate-nucleotide adenylyltransferase: Blon_1844.
5) Deamino-NAD+ => NAD+. ATP + Deamino-NAD+ + L-Glutamine + H2O <=> AMP + Diphosphate + NAD+ + L-Glutamate (R00257, EC 6.3.5.1). Catalysed by NAD+ synthase (glutamine-hydrolysing): Blon_1717.

Further reactions
- Nicotinate D-ribonucleotide <=> Nicotinate. Nicotinate D-ribonucleotide + Diphosphate + ADP + Orthophosphate <=> Nicotinate + 5-Phospho-alpha-D-ribose 1-diphosphate + ATP + H2O + H+ (R01724, EC 6.3.4.21). Catalysed by nicotinate phosphoribosyltransferase: Blon_0409.
- Nicotinate D-ribonucleotide => Nicotinate D-ribonucleoside. Nicotinate D-ribonucleotide + H2O <=> Nicotinate D-ribonucleoside + Orthophosphate (R03346, EC 3.1.3.5). Catalysed by 5'-nucleotidase: Blon_2163.
- Deamino-NAD+ => Nicotinate D-ribonucleotide. Deamino-NAD+ + H2O <=> AMP + Nicotinate D-ribonucleotide (R03004, EC 3.6.1.22). Catalysed by NAD+ diphosphatase: Blon_2074.
- Nicotinamide => Nicotinate. Nicotinamide + H2O <=> Nicotinate + Ammonia (R01268, EC 3.5.1.19). Catalysed by nicotinamidase/pyrazinamidase: Blon_1622.
- NAD+ => Nicotinamide D-ribonucleotide. NAD+ + H2O <=> AMP + Nicotinamide D-ribonucleotide (R00103, EC 3.6.1.22). Catalysed by NAD+ diphosphatase: Blon_2074.
- Nicotinamide D-ribonucleotide <=> NAD+. ATP + Nicotinamide D-ribonucleotide <=> Diphosphate + NAD+ (R00137, EC 2.7.7.18). Catalysed by nicotinate-nucleotide adenylyltransferase: Blon_1844.
- NAD+ => NADP+. ATP + NAD+ <=> ADP + NADP+ (R00104, EC 2.7.1.23). Catalysed by NAD+ kinase: Blon_1862.
- NAD+ => Nicotinamide. NAD+ + Histone N6-acetyl-L-lysine + H2O <=> Nicotinamide + Histone-L-lysine + O-Acetyl-ADP-ribose + H+ (R10633, EC 2.3.1.286). Catalysed by NAD-dependent protein deacetylase/lipoamidase: Blon_2451.
- NAD+ => Nicotinamide. NAD+ + Protein N6-acetyl-L-lysine + H2O <=> Nicotinamide + Protein lysine + O-Acetyl-ADP-ribose + H+ (R10634, EC 2.3.1.286). Catalysed by NAD-dependent protein deacetylase/lipoamidase: Blon_2451.
- NAD+ <=> NADP+. NADPH + NAD+ + H+ <=> NADP+ + NADH + H+ (R13176, EC 7.1.1.1). Catalysed by proton-translocating NAD(P)+ transhydrogenase subunit alpha: Blon_1578, Blon_1579; proton-translocating NAD(P)+ transhydrogenase subunit beta: Blon_1577.
- Nicotinamide D-ribonucleotide => Nicotinate D-ribonucleotide. Nicotinamide D-ribonucleotide + H2O <=> Nicotinate D-ribonucleotide + Ammonia (R02322, EC 3.5.1.42). Catalysed by nicotinamide-nucleotide amidase: Blon_0946.
- Nicotinamide D-ribonucleotide => Nicotinamide-beta-riboside. Nicotinamide D-ribonucleotide + H2O <=> Nicotinamide-beta-riboside + Orthophosphate (R02323, EC 3.1.3.5). Catalysed by 5'-nucleotidase: Blon_2163.

This pathway is Nicotinate and nicotinamide metabolism - Bifidobacterium longum subsp. infantis ATCC 15697 (JGI).
KEGG pathway bln00760
Class: Metabolism > Metabolism of cofactors and vitamins

Modules complete in this genome
- NAD biosynthesis, aspartate => quinolinate => NAD (M00115)
